Lactobacillus iners LEAF 3008A-a (Tjmoutinho/Lactobacillus): Reactions with no subsystem (part 1 of 2)
Organism: Lactobacillus iners
227 reactions and 151 genes.

- H2O + N-Acyl-L-aspartate <-> L-Aspartate + Carboxylic acid in the cytosol. N-Acyl-L-aspartate amidohydrolase (EC 3.5.1.15), encoded by 879304_._3_._peg_._397.
- H2O + gly-asp-L <-> Glycine + L-Aspartate in the cytosol. aminopeptidase (EC 3.4.13.18), encoded by 879304_._3_._peg_._1024 or 879304_._3_._peg_._1190.
- H2O + Gly-Phe <-> Glycine + L-Phenylalanine in the cytosol. Gly-Phe aminopeptidase (EC 3.4.11.2), encoded by 879304_._3_._peg_._1024 or 879304_._3_._peg_._1190.
- H2O + L-alanylglycine <-> Glycine + L-Alanine in the cytosol. aminopeptidase (EC 3.4.13.18), encoded by 879304_._3_._peg_._1024 or 879304_._3_._peg_._1190.
- H2O + Gly-Tyr <-> Glycine + L-Tyrosine in the cytosol. Gly-Try aminopeptidase (EC 3.4.11.2), encoded by 879304_._3_._peg_._1024 or 879304_._3_._peg_._1190.
- H2O + Gly-Gln <-> Glycine + L-Glutamine in the cytosol. aminopeptidase (EC 3.4.13.18), encoded by 879304_._3_._peg_._1024 or 879304_._3_._peg_._1190.
- H2O + Gly-Cys <-> Glycine + L-Cysteine in the cytosol. Gly-Cys aminopeptidase (EC 3.4.11.2), encoded by 879304_._3_._peg_._1024 or 879304_._3_._peg_._1190.
- H2O + gly-glu-L <-> L-Glutamate + Glycine in the cytosol. methionyl aminopeptidase, encoded by 879304_._3_._peg_._1024 or 879304_._3_._peg_._1190.
- ATP + L-Glutamate + 10-Formyltetrahydrofolate -> ADP + Phosphate + H+ + 10-Formyl-THF-L-glutamate in the cytosol. 10-Formyltetrahydrofolate:L-glutamate ligase (ADP-forming) (EC 6.3.2.12, 6.3.2.17), encoded by (879304_._3_._peg_._1202 or 879304_._3_._peg_._953) and (879304_._3_._peg_._1202 or 879304_._3_._peg_._953).
- H2O + ala-L-glu-L <-> L-Glutamate + L-Alanine in the cytosol. methionyl aminopeptidase, encoded by 879304_._3_._peg_._1024 or 879304_._3_._peg_._1190.
- ATP + L-Glutamate + H+ <-> ADP + L-Glutamyl 1-phosphate in the cytosol. ATP:L-glutamate 1-phosphotransferase (EC 2.7.2.13), encoded by 879304_._3_._peg_._147.
- 41.2914 ATP + 0.00793966 NAD + 0.00793966 NADP + 0.00793966 CoA + 0.00793966 FAD + 0.00793966 Pyridoxal phosphate + 0.00793966 S-Adenosyl-L-methionine + 0.261005 L-Glutamate + 0.00793966 Heme + 0.00793966 Mn2+ + 0.409331 Glycine + 0.00793966 Zn2+ + 0.267561 L-Alanine + 0.0424026 GTP + 0.323695 L-Lysine + 0.148326 L-Aspartate + 0.00793966 GSH + 0.00793966 Sulfate + 0.193398 L-Arginine + 0.0261242 CTP + 0.261005 L-Glutamine + 0.216753 L-Serine + 0.00793966 TPP + 0.00793966 Cu2+ + 0.113498 L-Methionine + 0.0282247 UTP + 0.00793966 Ca2+ + 0.0544956 L-Tryptophan + 0.176189 L-Phenylalanine + 41.257 H+ + 0.11104 L-Tyrosine + 0.056954 L-Cysteine + 0.00793966 Tetrahydrofolate + 0.00793966 Cl- + 0.34746 L-Leucine + 0.0181509 dATP + 0.00793966 Putrescine + 0.0819482 L-Histidine + 0.161028 L-Proline + 0.148326 L-Asparagine + 0.00793966 Co2+ + 0.307716 L-Valine + 0.186842 L-Threonine + 0.00793966 Calomide + 0.00793966 10-Formyltetrahydrofolate + 0.00793966 K+ + 0.00793966 Riboflavin + 0.00872737 dGTP + 0.00793966 Mg + 0.00793966 Spermidine + 0.270429 L-Isoleucine + 0.00793966 5-Methyltetrahydrofolate + 0.00872737 dCTP + 0.0181509 TTP + 0.00793966 Siroheme + 0.00180606 Bactoprenyl diphosphate + 0.00793966 Fe2+ + 0.00793966 fe3 + 0.00180606 tcam + 0.00793966 ACP + 0.00793966 2-Demethylmenaquinone 8 + 0.00793966 Menaquinone 8 + 0.00858713 phosphatidylethanolamine dioctadecanoyl + 0.00858713 Phosphatidylglycerol dioctadecanoyl + 0.00793966 Ubiquinone-8 + 0.00180606 Peptidoglycan polymer (n subunits) + 0.00180606 glycerol teichoic acid (n=45), linked, unsubstituted + 0.00180606 glycerol teichoic acid (n=45), linked, D-ala substituted + 0.00180606 glycerol teichoic acid (n=45), linked, glucose substituted + 0.00858713 Diisoheptadecanoylphosphatidylethanolamine + 0.00858713 Dianteisoheptadecanoylphosphatidylethanolamine + 0.00858713 Diisoheptadecanoylphosphatidylglycerol + 0.00858713 Dianteisoheptadecanoylphosphatidylglycerol + 0.00180606 Stearoyllipoteichoic acid (n=24), linked, unsubstituted + 0.00180606 Isoheptadecanoyllipoteichoic acid (n=24), linked, unsubstituted + 0.00180606 Anteisoheptadecanoyllipoteichoic acid (n=24), linked, unsubstituted + 0.00180606 Stearoyllipoteichoic acid (n=24), linked, glucose substituted + 0.00180606 Isoheptadecanoyllipoteichoic acid (n=24), linked, glucose substituted + 0.00180606 Anteisoheptadecanoyllipoteichoic acid (n=24), linked, glucose substituted + 0.00180606 Stearoyllipoteichoic acid (n=24), linked, N-acetyl-D-glucosamine + 0.00180606 Isoheptadecanoyllipoteichoic acid (n=24), linked, N-acetyl-D-glucosamine + 0.00180606 Anteisoheptadecanoyllipoteichoic acid (n=24), linked, N-acetyl-D-glucosamine + 0.00180606 Stearoyllipoteichoic acid (n=24), linked, D-alanine substituted + 0.00180606 Isoheptadecanoyllipoteichoic acid (n=24), linked, D-alanine substituted + 0.00180606 Anteisoheptadecanoyllipoteichoic acid (n=24), linked, D-alanine substituted + 0.00858713 Stearoylcardiolipin (B. subtilis) + 0.00858713 Isoheptadecanoylcardiolipin (B. subtilis) + 0.00858713 Anteisoheptadecanoylcardiolipin (B. subtilis) + Protein biosynthesis + DNA replication + RNA transcription -> 45.354 H2O + 41.257 ADP + 41.2491 Phosphate + 0.184903 PPi + 0.00793966 Dimethylbenzimidazole + 0.00793966 Cobinamide + Biomass + 0.00793966 apo-ACP + 0.00722423 Peptidoglycan polymer (n-1 subunits) in the cytosol. GramPositiveBiomass auto biomass, no gene assigned.
- Undecaprenyl-diphospho-N-acetylmuramoyl--N-acetylglucosamine-L-ala-D-glu-meso-2-6-diaminopimeloyl-D-ala-D-ala + Peptidoglycan polymer (n-1 subunits) <-> Bactoprenyl diphosphate + Peptidoglycan polymer (n subunits) in the cytosol. Peptidoglycan subunit synthesis, encoded by 879304_._3_._peg_._1140 or 879304_._3_._peg_._248.
- Prenol-45n teichoic acid-alanine substituted + Peptidoglycan polymer (n-1 subunits) -> H+ + Undecaprenylphosphate + glycerol teichoic acid (n=45), linked, D-ala substituted in the cytosol. Teichoic acid (D-alanine substituted) export (EC 3.6.3.40), no gene assigned.
- Prenol-45n teichoic acid-glucose substituted + Peptidoglycan polymer (n-1 subunits) -> H+ + Undecaprenylphosphate + glycerol teichoic acid (n=45), linked, glucose substituted in the cytosol. Teichoic acid (glucose substituted) export (EC 3.6.3.40), no gene assigned.
- Prenol-45n teichoic acid + Peptidoglycan polymer (n-1 subunits) -> H+ + Undecaprenylphosphate + glycerol teichoic acid (n=45), linked, unsubstituted in the cytosol. Teichoic acid (unsubstituted) export (EC 3.6.3.40), no gene assigned.
- H2O + ala-L-Thr-L <-> L-Alanine + L-Threonine in the cytosol. methionyl aminopeptidase, encoded by 879304_._3_._peg_._1024 or 879304_._3_._peg_._1190.
- H2O + Ala-Gln <-> L-Alanine + L-Glutamine in the cytosol. aminopeptidase (EC 3.4.13.18), encoded by 879304_._3_._peg_._1024 or 879304_._3_._peg_._1190.
- H2O + ala-L-asp-L <-> L-Alanine + L-Aspartate in the cytosol. aminopeptidase (EC 3.4.13.18), encoded by 879304_._3_._peg_._1024 or 879304_._3_._peg_._1190.
- H2O + Ala-His <-> L-Alanine + L-Histidine in the cytosol. aminopeptidase (EC 3.4.13.18), encoded by 879304_._3_._peg_._1024 or 879304_._3_._peg_._1190.
- H2O + H+ + met-L-ala-L <-> L-Alanine + L-Methionine in the cytosol. methionyl aminopeptidase, encoded by 879304_._3_._peg_._1024 or 879304_._3_._peg_._1190.
- H2O + Gly-Met <-> Glycine + L-Methionine in the cytosol. aminopeptidase (EC 3.4.13.18), encoded by 879304_._3_._peg_._1024 or 879304_._3_._peg_._1190.
- H2O + Gly-Leu <-> Glycine + L-Leucine in the cytosol. Gly-Leu aminopeptidase (EC 3.4.11.2), encoded by 879304_._3_._peg_._1024 or 879304_._3_._peg_._1190.
- H2O + Glycodeoxycholate <-> Glycine + Deoxycholate in the cytosol. Glycodeoxycholate amidohydrolase (EC 3.5.1.24), encoded by 879304_._3_._peg_._111.
- H2O + gly-asn-L <-> Glycine + L-Asparagine in the cytosol. methionyl aminopeptidase, encoded by 879304_._3_._peg_._1024 or 879304_._3_._peg_._1190.
- H2O + Taurodeoxycholate <-> Taurine + Deoxycholate in the cytosol. Taurodeoxycholate amidohydrolase (EC 3.5.1.24), encoded by 879304_._3_._peg_._111.
- ATP + L-Tyrosine + L-Cysteine + 1-deoxy-D-xylulose5-phosphate -> H2O + CO2 + PPi + AMP + L-Alanine + 2 H+ + 4-Methyl-5--2-phosphoethyl-thiazole + 4-Hydroxy-benzylalcohol in the cytosol. thiazole phosphate synthesis, encoded by 879304_._3_._peg_._1206.
- H2O + O-Acylcarnitine <-> Carboxylic acid + H+ + Carnitine in the cytosol. O-Acylcarnitine acylhydrolase (EC 3.1.1.28), encoded by 879304_._3_._peg_._17.
- 24 CDPglycerol + Diglucosyl-1,2 diisohexadecanoylglycerol <-> 24 CMP + 24 H+ + Isohexadecanoyllipoteichoic acid (n=24), linked, unsubstituted in the cytosol. isohexadecanoyl-lipoteichoic acid synthesis (n=24), linked, unsubstituted (EC 2.7.8.12), encoded by 879304_._3_._peg_._121.
- 24 ATP + 24 D-Alanine + Isohexadecanoyllipoteichoic acid (n=24), linked, unsubstituted -> 24 PPi + 24 AMP + 48 H+ + Isohexadecanoyllipoteichoic acid (n=24), linked, D-alanine substituted in the cytosol. isohexadecanoyl-lipoteichoic acid synthesis (n=24), unlinked, D-alanine substituted, encoded by 879304_._3_._peg_._653.
- 24 UDP-glucose + Isohexadecanoyllipoteichoic acid (n=24), linked, unsubstituted <-> 24 UDP + Isohexadecanoyllipoteichoic acid (n=24), linked, glucose substituted in the cytosol. isohexadecanoyl-lipoteichoic acid synthesis (n=24), linked, glucose substituted (EC 2.4.1.52), encoded by 879304_._3_._peg_._118.
- -> DNA replication in the cytosol. DNA replication, encoded by (879304_._3_._peg_._721 or 879304_._3_._peg_._722) and 879304_._3_._peg_._1040 and 879304_._3_._peg_._110 and 879304_._3_._peg_._1155 and 879304_._3_._peg_._1156 and 879304_._3_._peg_._1215 and 879304_._3_._peg_._183 and 879304_._3_._peg_._188 and 879304_._3_._peg_._615 and 879304_._3_._peg_._616 and 879304_._3_._peg_._619 and 879304_._3_._peg_._620 and 879304_._3_._peg_._622 and 879304_._3_._peg_._701 and 879304_._3_._peg_._713 and 879304_._3_._peg_._720 and 879304_._3_._peg_._728 and 879304_._3_._peg_._751 and 879304_._3_._peg_._931.
- ATP + H+ + ribose-5-phosphate <-> ADP + Ribose 1,5-bisphosphate in the cytosol. ATP:D-ribose-5-phosphate 1-phosphotransferase (EC 2.7.1.18), encoded by 879304_._3_._peg_._978.
- CTP + 1,2-diisohexadecanoyl-sn-glycerol 3-phosphate <-> PPi + H+ + CDP-1,2-diisohexadecanoylglycerol in the cytosol. isohexadecanoyl-phosphatidate cytidylyltransferase (EC 2.7.7.41), encoded by 879304_._3_._peg_._688.
- Glycerol-3-phosphate + CDP-1,2-diisohexadecanoylglycerol <-> CMP + Diisohexadecanoylphosphatidylglycerophosphate in the cytosol. isohexadecanoyl-CDPdiacylglycerol:sn-glycerol-3-phosphate 3-phosphatidyltransferase (EC 2.7.8.5), encoded by 879304_._3_._peg_._8.
- CMP-N-acetylneuraminate + GT1a <-> CMP + H+ + GQ1 in the cytosol. rxn03463 (EC 2.4.99.8), encoded by 879304_._3_._peg_._1183.
- ATP + Nucleoside phosphate <-> ADP + NDP in the cytosol. ATP:nucleoside-phosphate phosphotransferase (EC 2.7.4.4), encoded by 879304_._3_._peg_._933.
- CTP + 1,2-ditetradec-7-enoyl-sn-glycerol 3-phosphate <-> PPi + H+ + CDP-1,2-ditetradec-7-enoylglycerol in the cytosol. CDP-diacylglycerol synthetase (n-C14:1) (EC 2.7.7.41), encoded by 879304_._3_._peg_._688.
- Glycerol-3-phosphate + CDP-1,2-ditetradec-7-enoylglycerol <-> CMP + Phosphatidylglycerophosphate ditetradec-7-enoyl in the cytosol. Phosphatidylglycerol synthase (n-C14:1) (EC 2.7.8.5), encoded by 879304_._3_._peg_._8.
- H2O + Glycerophosphoglycerol <-> H+ + Glycerol-3-phosphate + Glycerol in the cytosol. Glycerophosphodiester phosphodiesterase (Glycerophosphoglycerol) (EC 3.1.4.46), encoded by 879304_._3_._peg_._46.
- Glycerol-3-phosphate + CDP-1,2-diisopentadecanoylglycerol <-> CMP + Diisopentadecanoylphosphatidylglycerophosphate in the cytosol. isopentadecanoyl-CDPdiacylglycerol:sn-glycerol-3-phosphate 3-phosphatidyltransferase (EC 2.7.8.5), encoded by 879304_._3_._peg_._8.
- Glycerol-3-phosphate + CDP-1,2-dianteisopentadecanoylglycerol <-> CMP + Dianteisopentadecanoylphosphatidylglycerophosphate in the cytosol. anteisopentadecanoyl-CDPdiacylglycerol:sn-glycerol-3-phosphate 3-phosphatidyltransferase (EC 2.7.8.5), encoded by 879304_._3_._peg_._8.
- Glycerol-3-phosphate + CDP-1,2-dihexadecanoylglycerol <-> CMP + Phosphatidylglycerophosphate dihexadecanoyl in the cytosol. Phosphatidylglycerol synthase (n-C16:0) (EC 2.7.8.5), encoded by 879304_._3_._peg_._8.
- Glycerol-3-phosphate + CDP-1,2-dioctadec-11-enoylglycerol <-> CMP + Phosphatidylglycerophosphate dioctadec-11-enoyl in the cytosol. Phosphatidylglycerol synthase (n-C18:1) (EC 2.7.8.5), encoded by 879304_._3_._peg_._8.
- Glycerol-3-phosphate + CDP-1,2-dioctadecanoylglycerol <-> CMP + Phosphatidylglycerophosphate dioctadecanoyl in the cytosol. Phosphatidylglycerol synthase (n-C18:0) (EC 2.7.8.5), encoded by 879304_._3_._peg_._8.
- Glycerol-3-phosphate + CDP-1,2-dianteisoheptadecanoylglycerol <-> CMP + Dianteisoheptadecanoylphosphatidylglycerophosphate in the cytosol. anteisoheptadecanoyl-CDPdiacylglycerol:sn-glycerol-3-phosphate 3-phosphatidyltransferase (EC 2.7.8.5), encoded by 879304_._3_._peg_._8.
- H2O + Dianteisoheptadecanoylphosphatidylglycerophosphate -> Phosphate + H+ + Dianteisoheptadecanoylphosphatidylglycerol in the cytosol. anteisoheptadecanoyl-Phosphatidylglycerophosphate phosphohydrolase (EC 3.1.3.27), no gene assigned.
- 2 Dianteisoheptadecanoylphosphatidylglycerol -> Glycerol + Anteisoheptadecanoylcardiolipin (B. subtilis) in the cytosol. anteisoheptadecanoyl-cardiolipin synthase, no gene assigned.
- Glycerol-3-phosphate + CDP-1,2-ditetradecanoylglycerol <-> CMP + Phosphatidylglycerophosphate ditetradecanoyl in the cytosol. Phosphatidylglycerol synthase (n-C14:0) (EC 2.7.8.5), encoded by 879304_._3_._peg_._8.
- Glycerol-3-phosphate + CDP-1,2-diisoheptadecanoylglycerol <-> CMP + Diisoheptadecanoylphosphatidylglycerophosphate in the cytosol. isoheptadecanoyl-CDPdiacylglycerol:sn-glycerol-3-phosphate 3-phosphatidyltransferase (EC 2.7.8.5), encoded by 879304_._3_._peg_._8.
- H2O + Diisoheptadecanoylphosphatidylglycerophosphate -> Phosphate + H+ + Diisoheptadecanoylphosphatidylglycerol in the cytosol. isoheptadecanoyl-Phosphatidylglycerophosphate phosphohydrolase (EC 3.1.3.27), no gene assigned.
- 2 Diisoheptadecanoylphosphatidylglycerol -> Glycerol + Isoheptadecanoylcardiolipin (B. subtilis) in the cytosol. isoheptadecanoyl-cardiolipin synthase, no gene assigned.
- Glycerol-3-phosphate + CDP-1,2-diisotetradecanoylglycerol <-> CMP + Diisotetradecanoylphosphatidylglycerophosphate in the cytosol. isotetradecanoyl-CDPdiacylglycerol:sn-glycerol-3-phosphate 3-phosphatidyltransferase (EC 2.7.8.5), encoded by 879304_._3_._peg_._8.
- Glycerol-3-phosphate + CDP-1,2-didodecanoylglycerol <-> CMP + Phosphatidylglycerophosphate didodecanoyl in the cytosol. Phosphatidylglycerol synthase (n-C12:0) (EC 2.7.8.5), encoded by 879304_._3_._peg_._8.
- Glycerol-3-phosphate + CDP-1,2-dihexadec-9-enoylglycerol <-> CMP + Phosphatidylglycerophosphate dihexadec-9-enoyl in the cytosol. Phosphatidylglycerol synthase (n-C16:1) (EC 2.7.8.5), encoded by 879304_._3_._peg_._8.
- Glycerol-3-phosphate + fa12coa -> CoA + 1-anteisoheptadecanoyl-sn-glycerol 3-phosphate in the cytosol. anteisoheptadecanoyl-glycerol-3-phosphate O-acyltransferase (EC 2.3.1.15), no gene assigned.
- fa12coa + 1-anteisoheptadecanoyl-sn-glycerol 3-phosphate -> CoA + H+ + 1,2-dianteisoheptadecanoyl-sn-glycerol 3-phosphate in the cytosol. anteisoheptadecanoyl-1-acylglycerol-3-phosphate O-acyltransferase (EC 2.3.1.51), no gene assigned.
- CTP + 1,2-dianteisoheptadecanoyl-sn-glycerol 3-phosphate <-> PPi + H+ + CDP-1,2-dianteisoheptadecanoylglycerol in the cytosol. anteisoheptadecanoyl-phosphatidate cytidylyltransferase (EC 2.7.7.41), encoded by 879304_._3_._peg_._688.
- L-Serine + CDP-1,2-dianteisoheptadecanoylglycerol -> CMP + 2 H+ + Dianteisoheptadecanoylphosphatidylserine in the cytosol. anteisoheptadecanoyl-CDPdiacylglycerol-serine O-phosphatidyltransferase (EC 2.7.8.8), no gene assigned.
- 2 H+ + Dianteisoheptadecanoylphosphatidylserine -> CO2 + Dianteisoheptadecanoylphosphatidylethanolamine in the cytosol. anteisoheptadecanoyl-phosphatidylserine decarboxylase (EC 4.1.1.65), no gene assigned.
- ADP + 1,2-dianteisoheptadecanoyl-sn-glycerol 3-phosphate -> ATP + 1,2-Dianteisoheptadecanoyl-sn-glycerol in the cytosol. anteisoheptadecanoyl-Diacylglycerol kinase (EC 2.7.1.107), no gene assigned.
- UDP-glucose + 1,2-Dianteisoheptadecanoyl-sn-glycerol -> UDP + Monoglucosyl-1,2 dianteisoheptadecanoylglycerol in the cytosol. anteisoheptadecanoyl-UDP-glucosyltransferase (monoglucosyl), no gene assigned.
- UDP-glucose + Monoglucosyl-1,2 dianteisoheptadecanoylglycerol -> UDP + Diglucosyl-1,2 dianteisoheptadecanoylglycerol in the cytosol. anteisoheptadecanoyl-UDP-glucosyltransferase (diglucosyl), no gene assigned.
- 24 CDPglycerol + Diglucosyl-1,2 dianteisoheptadecanoylglycerol <-> 24 CMP + 24 H+ + Anteisoheptadecanoyllipoteichoic acid (n=24), linked, unsubstituted in the cytosol. anteisoheptadecanoyl-lipoteichoic acid synthesis (n=24), linked, unsubstituted (EC 2.7.8.12), encoded by 879304_._3_._peg_._121.
- 24 UDP-glucose + Anteisoheptadecanoyllipoteichoic acid (n=24), linked, unsubstituted <-> 24 UDP + Anteisoheptadecanoyllipoteichoic acid (n=24), linked, glucose substituted in the cytosol. anteisoheptadecanoyl-lipoteichoic acid synthesis (n=24), linked, glucose substituted (EC 2.4.1.52), encoded by 879304_._3_._peg_._118.
- 24 ATP + 24 D-Alanine + Anteisoheptadecanoyllipoteichoic acid (n=24), linked, unsubstituted -> 24 PPi + 24 AMP + 48 H+ + Anteisoheptadecanoyllipoteichoic acid (n=24), linked, D-alanine substituted in the cytosol. anteisoheptadecanoyl-lipoteichoic acid synthesis (n=24), unlinked, D-alanine substituted, encoded by 879304_._3_._peg_._653.
- 24 UDP-N-acetylglucosamine + Anteisoheptadecanoyllipoteichoic acid (n=24), linked, unsubstituted -> 24 UDP + Anteisoheptadecanoyllipoteichoic acid (n=24), linked, N-acetyl-D-glucosamine in the cytosol. anteisoheptadecanoyl-lipoteichoic acid synthesis (n=24), linked, N-acetylglucosamine substituted (EC 2.7.8.-), no gene assigned.
- Glycerol-3-phosphate + fa11coa -> CoA + 1-isoheptadecanoyl-sn-glycerol 3-phosphate in the cytosol. isoheptadecanoyl-glycerol-3-phosphate O-acyltransferase (EC 2.3.1.15), no gene assigned.
- fa11coa + 1-isoheptadecanoyl-sn-glycerol 3-phosphate -> CoA + H+ + 1,2-diisoheptadecanoyl-sn-glycerol 3-phosphate in the cytosol. isoheptadecanoyl-1-acylglycerol-3-phosphate O-acyltransferase (EC 2.3.1.51), no gene assigned.
- CTP + 1,2-diisoheptadecanoyl-sn-glycerol 3-phosphate <-> PPi + H+ + CDP-1,2-diisoheptadecanoylglycerol in the cytosol. isoheptadecanoyl-phosphatidate cytidylyltransferase (EC 2.7.7.41), encoded by 879304_._3_._peg_._688.
- L-Serine + CDP-1,2-diisoheptadecanoylglycerol -> CMP + 2 H+ + Diisoheptadecanoylphosphatidylserine in the cytosol. isoheptadecanoyl-CDPdiacylglycerol-serine O-phosphatidyltransferase (EC 2.7.8.8), no gene assigned.
- 2 H+ + Diisoheptadecanoylphosphatidylserine -> CO2 + Diisoheptadecanoylphosphatidylethanolamine in the cytosol. isoheptadecanoyl-phosphatidylserine decarboxylase (EC 4.1.1.65), no gene assigned.
- ADP + 1,2-diisoheptadecanoyl-sn-glycerol 3-phosphate -> ATP + 1,2-Diisoheptadecanoyl-sn-glycerol in the cytosol. isoheptadecanoyl-Diacylglycerol kinase (EC 2.7.1.107), no gene assigned.
- UDP-glucose + 1,2-Diisoheptadecanoyl-sn-glycerol -> UDP + Monoglucosyl-1,2 diisoheptadecanoylglycerol in the cytosol. isoheptadecanoyl-UDP-glucosyltransferase (monoglucosyl), no gene assigned.
- UDP-glucose + Monoglucosyl-1,2 diisoheptadecanoylglycerol -> UDP + Diglucosyl-1,2 diisoheptadecanoylglycerol in the cytosol. isoheptadecanoyl-UDP-glucosyltransferase (diglucosyl), no gene assigned.
- 24 CDPglycerol + Diglucosyl-1,2 diisoheptadecanoylglycerol <-> 24 CMP + 24 H+ + Isoheptadecanoyllipoteichoic acid (n=24), linked, unsubstituted in the cytosol. isoheptadecanoyl-lipoteichoic acid synthesis (n=24), linked, unsubstituted (EC 2.7.8.12), encoded by 879304_._3_._peg_._121.
- 24 UDP-glucose + Isoheptadecanoyllipoteichoic acid (n=24), linked, unsubstituted <-> 24 UDP + Isoheptadecanoyllipoteichoic acid (n=24), linked, glucose substituted in the cytosol. isoheptadecanoyl-lipoteichoic acid synthesis (n=24), linked, glucose substituted (EC 2.4.1.52), encoded by 879304_._3_._peg_._118.
- 24 ATP + 24 D-Alanine + Isoheptadecanoyllipoteichoic acid (n=24), linked, unsubstituted -> 24 PPi + 24 AMP + 48 H+ + Isoheptadecanoyllipoteichoic acid (n=24), linked, D-alanine substituted in the cytosol. isoheptadecanoyl-lipoteichoic acid synthesis (n=24), unlinked, D-alanine substituted, encoded by 879304_._3_._peg_._653.
- 24 UDP-N-acetylglucosamine + Isoheptadecanoyllipoteichoic acid (n=24), linked, unsubstituted -> 24 UDP + Isoheptadecanoyllipoteichoic acid (n=24), linked, N-acetyl-D-glucosamine in the cytosol. isoheptadecanoyl-lipoteichoic acid synthesis (n=24), linked, N-acetylglucosamine substituted (EC 2.7.8.-), no gene assigned.
- 2 H+ + Glycerol-3-phosphate + ocdca -> H2O + 2-octadecanoyl-sn-glycerol 3-phosphate in the cytosol. Lysophospholipase L2 (2-acylglycerophosphotidate, n-C18:0) (EC 3.1.1.5), no gene assigned.
- H+ + ocdca + 2-octadecanoyl-sn-glycerol 3-phosphate -> H2O + 1,2-dioctadecanoyl-sn-glycerol 3-phosphate in the cytosol. Phospholipase A1 (phosphatidate, n-C18:0) (periplasm) (EC 3.1.1.32), no gene assigned.
- CTP + 1,2-dioctadecanoyl-sn-glycerol 3-phosphate <-> PPi + H+ + CDP-1,2-dioctadecanoylglycerol in the cytosol. CDP-diacylglycerol synthetase (n-C18:0) (EC 2.7.7.41), encoded by 879304_._3_._peg_._688.
- ADP + 1,2-dioctadecanoyl-sn-glycerol 3-phosphate -> ATP + 1,2-Diacyl-sn-glycerol dioctadecanoyl in the cytosol. diacylglycerol kinase (n-C18:0) (EC 2.7.1.107), no gene assigned.
- UDP-glucose + 1,2-Diacyl-sn-glycerol dioctadecanoyl -> UDP + Monoglucosyl-1,2 distearoylglycerol in the cytosol. stearoyl-UDP-glucosyltransferase (monoglucosyl), no gene assigned.
- UDP-glucose + Monoglucosyl-1,2 distearoylglycerol -> UDP + Diglucosyl-1,2 distearoylglycerol in the cytosol. stearoyl-UDP-glucosyltransferase (diglucosyl), no gene assigned.
- 24 CDPglycerol + Diglucosyl-1,2 distearoylglycerol <-> 24 CMP + 24 H+ + Stearoyllipoteichoic acid (n=24), linked, unsubstituted in the cytosol. stearoyl-lipoteichoic acid synthesis (n=24), linked, unsubstituted (EC 2.7.8.12), encoded by 879304_._3_._peg_._121.
- 24 UDP-glucose + Stearoyllipoteichoic acid (n=24), linked, unsubstituted <-> 24 UDP + Stearoyllipoteichoic acid (n=24), linked, glucose substituted in the cytosol. stearoyl-lipoteichoic acid synthesis (n=24), linked, glucose substituted (EC 2.4.1.52), encoded by 879304_._3_._peg_._118.
- 24 ATP + 24 D-Alanine + Stearoyllipoteichoic acid (n=24), linked, unsubstituted -> 24 PPi + 24 AMP + 48 H+ + Stearoyllipoteichoic acid (n=24), linked, D-alanine substituted in the cytosol. stearoyl-lipoteichoic acid synthesis (n=24), unlinked, D-alanine substituted, encoded by 879304_._3_._peg_._653.
- 24 UDP-N-acetylglucosamine + Stearoyllipoteichoic acid (n=24), linked, unsubstituted -> 24 UDP + Stearoyllipoteichoic acid (n=24), linked, N-acetyl-D-glucosamine in the cytosol. stearoyl-lipoteichoic acid synthesis (n=24), linked, N-acetylglucosamine substituted (EC 2.7.8.-), no gene assigned.
- CMP-N-acetylneuraminate + GD1a <-> CMP + H+ + GT1b in the cytosol. rxn03185 (EC 2.4.99.8), encoded by 879304_._3_._peg_._1183.
- ATP + Volemulose <-> ADP + Sedoheptulose 1-phosphate in the cytosol. ATP:sedoheptulose 1-phosphotransferase (EC 2.7.1.3), encoded by 879304_._3_._peg_._426.
- NADH + 2 H+ + Riboflavin <-> NAD + Reduced riboflavin in the cytosol. reduced-riboflavin:NAD+ oxidoreductase (EC 1.5.1.30, 1.5.1.41), encoded by 879304_._3_._peg_._1186.
- NAD + TTP <-> NADP + H+ + dTDP in the cytosol. NAD kinase (dTTP) (EC 2.7.1.23), encoded by 879304_._3_._peg_._20.
- H2O + gly-pro-L -> Glycine + L-Proline in the cytosol. methionyl aminopeptidase, encoded by 879304_._3_._peg_._1024 or 879304_._3_._peg_._1190.
- CTP + 1,2-diisotetradecanoyl-sn-glycerol 3-phosphate <-> PPi + H+ + CDP-1,2-diisotetradecanoylglycerol in the cytosol. isotetradecanoyl-phosphatidate cytidylyltransferase (EC 2.7.7.41), encoded by 879304_._3_._peg_._688.
- L-Lactate + Ubiquinone-8 -> Pyruvate + Ubiquinol-8 in the cytosol. lactate oxidation (EC 1.1.2.3), encoded by 879304_._3_._peg_._126 or 879304_._3_._peg_._855.
- H2O + H+ + Biuret <-> CO2 + NH3 + Urea in the cytosol. Biuret amidohydrolase (EC 3.5.1.84), encoded by 879304_._3_._peg_._760.
- ATP + NH3 + Undecaprenyl-diphospho-N-acetylmuramoyl-(N-acetylglucosamine)-L-alanyl-D-glutamyl-L-lysyl-D-alanyl-D-alanine -> ADP + Phosphate + H+ + Undecaprenyl-diphospho-N-acetylmuramoyl-(N-acetylglucosamine)-L-alanyl-D-glutaminyl-L-lysyl-D-alanyl-D-alanine in the cytosol. Undecaprenyl-diphospho-N-acetylmuramoyl-(N-acetylglucosamine)- (EC 6.3.1.2), encoded by 879304_._3_._peg_._1081.
- H+ + dATP + GMP <-> GDP + dADP in the cytosol. guanylate kinase (GMP:dATP), encoded by 879304_._3_._peg_._933.
- NAD + 5beta-Cholestane-3alpha,7alpha,26-triol <-> NADH + H+ + 3alpha,7alpha-Dihydroxy-5beta-cholestan-26-al in the cytosol. rxn03282 (EC 1.1.1.1), encoded by 879304_._3_._peg_._658.
- H2O + Brachiose -> 2 D-Glucose in the cytosol. Isomaltose 6-alpha-D-glucanohydrolase (EC 3.2.1.10), encoded by 879304_._3_._peg_._374.
- H2O + Maltopentaose <-> D-Glucose + Maltotetraose in the cytosol. Maltodextrin glucosidase (maltopentaose), encoded by 879304_._3_._peg_._374.
- H2O + Maltohexaose <-> D-Glucose + Maltopentaose in the cytosol. Maltodextrin glucosidase (maltohexaose), encoded by 879304_._3_._peg_._374.
- H2O + Maltotetraose <-> D-Glucose + Amylotriose in the cytosol. Maltodextrin glucosidase (maltotetraose), encoded by 879304_._3_._peg_._374.
- D-Glucose <-> D-Fructose in the cytosol. D-glucose aldose-ketose-isomerase (EC 5.3.1.5), encoded by 879304_._3_._peg_._983.
- H2O + Maltoheptaose <-> D-Glucose + Maltohexaose in the cytosol. Maltodextrin glucosidase (maltoheptaose), encoded by 879304_._3_._peg_._374.
- -> RNA transcription in the cytosol. RNA transcription, encoded by 879304_._3_._peg_._1114 and 879304_._3_._peg_._1165 and 879304_._3_._peg_._471 and 879304_._3_._peg_._594 and 879304_._3_._peg_._595 and 879304_._3_._peg_._613 and 879304_._3_._peg_._840 and 879304_._3_._peg_._841.
- CTP + 1,2-didodecanoyl-sn-glycerol 3-phosphate <-> PPi + H+ + CDP-1,2-didodecanoylglycerol in the cytosol. CDP-diacylglycerol synthetase (n-C12:0) (EC 2.7.7.41), encoded by 879304_._3_._peg_._688.
- alpha-D-Hexose 1-phosphate <-> alpha-D-Hexose 6-phosphate in the cytosol. alpha-D-Hexose 1-phosphate 1,6-phosphomutase (EC 5.4.2.2), encoded by 879304_._3_._peg_._378.